Paracoccus_MinimalMedia_sMMO (Riemer1818/cattlelyst_models_2021): Exchange and demand reactions
Organism: Paracoccus denitrificans
83 reactions.

Boundary reactions, extracellular_0, both ways: H+; H2O; Cu2+; NH3; Zn2+; fe3; Na+; Mg; Phosphate; Sulfate; Cl-; Mn2+; O2; K+; Menaquinone 7; Ca2+; Co2+; N2; Methane.

Boundary reactions, extracellular_0, leaves the system: Fumarate; Urea; Succinate; L-methionine R-oxide; Pb; PPi; Salicin; Cd2+; GLUM; D-Fructose; Glycerol-3-phosphate; D-Mannitol; Maltose; L-Methionine; L-Histidine; Sucrose; Dulcose; Spermidine; PAN; Ferrichrome; D-Methionine; N-Acetyl-D-glucosamine; L-Alanine; Ursin; Putrescine; XAN; Allantoin; Amylotriose; Citrate; Sorbitol; D-Alanine; Cytosine; D-Mannose; Thiamin; L-Lactate; L-Methionine S-oxide; Hg2+; D-Glucose; Fe(III)dicitrate; TRHL; HYXN; H2S2O3; Maltohexaose; BIOT; Choline; Uracil; L-Glutamine; L-Lysine; CO2; L-Phenylalanine; L-Tyrosine; 4-Hydroxybenzoate; ocdca; Nitrite; Nitrate; CO; Methanol; Glycerol; Formaldehyde; Hydroxylamine.

Boundary reactions, cytosol_0, leaves the system: glycogen(n-1); S-Adenosyl-4-methylthio-2-oxobutanoate; Biomass; 4-Hydroxy-benzylalcohol.